One subsystem of Lactobacillus reuteri strain 107j (Tjmoutinho/Lactobacillus), a genome-scale metabolic model of Limosilactobacillus reuteri: 8 reactions and 16 genes.
The model file names no subsystems; reactions are grouped by the subsystem or pathway that their identifiers have in BiGG, VMH, KEGG or MetaCyc, so a group may be only a fragment of its pathway.

1. (R)-Lactate:ferricytochrome-c 2-oxidoreductase, EC 1.1.2.4
   2 Cytochrome c3+ + D-Lactate <-> Pyruvate + 2 H+ + 2 Cytochrome c2+  (cytosol)
   Genes: 1598_._332_._peg_._1166 or 1598_._332_._peg_._2209 or 1598_._332_._peg_._2266 or 1598_._332_._peg_._85

2. (R)-Lactate:NAD+ oxidoreductase, EC 1.1.1.28
   NAD + D-Lactate <-> NADH + Pyruvate + H+  (cytosol)
   Genes: (1598_._332_._peg_._1166 or 1598_._332_._peg_._2209 or 1598_._332_._peg_._2266 or 1598_._332_._peg_._85) or (1598_._332_._peg_._1166 or 1598_._332_._peg_._2209 or 1598_._332_._peg_._2266 or 1598_._332_._peg_._85)

3. (S)-Lactate:ferricytochrome-c 2-oxidoreductase, EC 1.1.2.3
   2 Cytochrome c3+ + L-Lactate <-> Pyruvate + 2 H+ + 2 Cytochrome c2+  (cytosol)
   Genes: 1598_._332_._peg_._1378 or 1598_._332_._peg_._1451 or 1598_._332_._peg_._1493 or 1598_._332_._peg_._1813 or 1598_._332_._peg_._186 or 1598_._332_._peg_._1915 or 1598_._332_._peg_._722

4. oxaloacetate carboxy-lyase (pyruvate-forming), EC 1.1.1.38, 1.1.1.40, 4.1.1.112
   Oxaloacetate + H+ -> CO2 + Pyruvate  (cytosol)
   Genes: 1598_._332_._peg_._1922

5. (S)-malate:NAD+ oxidoreductase (decarboxylating), EC 1.1.1.38, 1.1.1.39
   NAD + L-Malate -> NADH + CO2 + Pyruvate  (cytosol)
   Genes: 1598_._332_._peg_._1454

6. diphosphate:acetate phosphotransferase, EC 2.7.2.12
   PPi + Acetate <-> Phosphate + Acetylphosphate  (cytosol)
   Genes: 1598_._332_._peg_._2401

7. (S)-Malate:NADP+ oxidoreductase(oxaloacetate-decarboxylating), EC 1.1.1.40
   NADP + L-Malate -> NADPH + CO2 + Pyruvate  (cytosol)
   Genes: 1598_._332_._peg_._1448

8. (S)-lactate acetaldehyde-lyase (formate-forming), EC 4.1.2.36
   L-Lactate <-> Formate + Acetaldehyde  (cytosol)
   Genes: 1598_._332_._peg_._949

Genes: 1598_._332_._peg_._1166, 1598_._332_._peg_._2209, 1598_._332_._peg_._2266, 1598_._332_._peg_._85, 1598_._332_._peg_._1922, 1598_._332_._peg_._1378, 1598_._332_._peg_._1451, 1598_._332_._peg_._1493, 1598_._332_._peg_._1813, 1598_._332_._peg_._186, 1598_._332_._peg_._1915, 1598_._332_._peg_._722, 1598_._332_._peg_._1454, 1598_._332_._peg_._2401, 1598_._332_._peg_._1448, 1598_._332_._peg_._949

Subsystem: Pyruvate metabolism